One subsystem of output_pathwaytools_IAI1 (PaulineGHG/aucomana), a genome-scale metabolic model of an organism or community that the file does not name: 7 reactions and 14 genes.

reaction | equation | compartment | EC | gene rule | PMID
anaerobic class I fumarate hydratase (fumarase B) | (S)-malate <-> H2O + fumarate | cytosol | - | (ECIAI1_1663) or (ECIAI1_1662) or (ECIAI1_4352) | -
fumarate reductase (anaerobic) | an electron-transfer quinone + succinate <-> an electron-transfer quinol + fumarate | cytosol | - | (ECIAI1_4391) or (ECIAI1_0698) or (ECIAI1_4390) or (ECIAI1_0697) | -
malate dehydrogenase, (decarboxylating, NAD-requiring) (malic enzyme) | (S)-malate + NAD+ <-> oxaloacetate + NADH + H+ | cytosol | - | (ECIAI1_3378) or (ECIAI1_1483) | -
citrate synthase | acetyl-CoA + H2O + oxaloacetate -> citrate + CoA + H+ | cytosol | - | (ECIAI1_0694) or (ECIAI1_0334) | -
bifunctional aconitate hydratase 2 and 2-methylisocitrate dehydratase | citrate <-> cis-aconitate + H2O | cytosol | - | (ECIAI1_0116) or (ECIAI1_1299) | -
cis-aconitate hydratase | cis-aconitate + H2O <-> D-threo-isocitrate | cytosol | - | (ECIAI1_0116) or (ECIAI1_1299) | -
isocitrate dehydrogenase, specific for NADP+; e14 prophage | D-threo-isocitrate + NADP+ <-> 2-oxoglutarate + CO2 + NADPH | cytosol | - | ECIAI1_1174 | -

Subsystem: TCA cycle IV (2-oxoglutarate decarboxylase)